Fatty acid ester pathway in Saccharomyces cerevisiae S288C
Subsystem of Model Exported from COBRA Toolbox (hongzhonglu/yeast_GEM_multi_omics_analysis), a genome-scale metabolic model of Saccharomyces cerevisiae S288C. It holds 25 reactions and 25 genes.

1. alcohol acyltransferase (hexanoyl-CoA)
   ethanol + hexanoyl-CoA ⇌ CoA + ethyl hexanoate  (cytoplasm)
   Genes: EHT1 or EEB1
   Note: added for FA ester pathways (PR #190)

2. alcohol acyltransferase (octanoyl-CoA)
   ethanol + octanoyl-CoA ⇌ CoA + ethyl octanoate  (cytoplasm)
   Genes: EHT1 or EEB1
   Note: added for FA ester pathways (PR #190)

3. alcohol acyltransferase (butyryl-CoA)
   ethanol + butanoyl-CoA ⇌ CoA + ethyl butanoate  (cytoplasm)
   Genes: EHT1 or EEB1
   Note: added for FA ester pathways (PR #190)

4. alcohol acetyltransferase (hexanol)
   acetyl-CoA + hexanol ⇌ CoA + hexyl acetate  (cytoplasm)
   Genes: ATF2 or ATF1 or EAT1
   Note: added for FA ester pathways (PR #190)

5. alcohol acyltransferase (decanoyl-CoA)
   ethanol + decanoyl-CoA ⇌ CoA + ethyl decanoate  (cytoplasm)
   Genes: EHT1 or EEB1
   Note: added for FA ester pathways (PR #190)

6. pyruvate decarboxylase (aldedyde-forming)
   2-oxobutanoate + H+ → CO2 + propanal  (cytoplasm)
   Genes: PDC6 or PDC1 or PDC5
   Note: added for FA ester pathways (PR #190)

7. aldehyde dehydrogenase (1-propanol, NAD)
   H+ + NADH + propanal → NAD + propanol  (cytoplasm)
   Genes: ADH5 or SFA1 or ADH1
   Note: added for FA ester pathways (PR #190)

8. alcohol acetyltransferase (propanol)
   acetyl-CoA + propanol → CoA + propyl acetate  (cytoplasm)
   Genes: ATF2 or ATF1 or EAT1
   Note: added for FA ester pathways (PR #190)

9. aldehyde dehydrogenase (1-propanol, NADP)
   H+ + NADPH + propanal → NADP(+) + propanol  (cytoplasm)
   Genes: ADH7 or YPR1 or ADH6
   Note: added for FA ester pathways (PR #190)

10. aldehyde dehydrogenase
   H2O + NAD + propanal ⇌ H+ + NADH + propionate  (cytoplasm)
   Genes: ALD2 or ALD3 or ALD4
   Note: added for FA ester pathways (PR #190)

11. aldehyde dehydrogenase (1-propanol, NAD)
   H+ + NADH + propanal → NAD + propanol  (cytoplasm)
   Genes: ADH4 or ADH3
   Note: added for FA ester pathways (PR #190)

12. 2-oxo acid decarboxylase
   4-methylthio-2-oxobutanoate + H+ ⇌ CO2 + methional  (cytoplasm)
   Genes: ARO9
   Note: added for FA ester pathways (PR #190)

13. aldehyde dehydrogenase (methionol, NAD)
   H+ + NADH + methional → NAD + methionol  (cytoplasm)
   Genes: ADH5 or SFA1 or ADH1
   Note: added for FA ester pathways (PR #190)

14. alcohol acetyltransferase (methionol)
   acetyl-CoA + methionol → CoA + methionyl acetate  (cytoplasm)
   Genes: ATF2 or ATF1 or EAT1
   Note: added for FA ester pathways (PR #190)

15. aldehyde dehydrogenase (methionol, NADP)
   H+ + NADPH + methional → NADP(+) + methionol  (cytoplasm)
   Genes: ADH7 or YPR1 or ADH6
   Note: added for FA ester pathways (PR #190)

16. aldehyde dehydrogenase (methionol, NAD)
   H+ + NADH + methional → NAD + methionol  (cytoplasm)
   Genes: ADH4 or ADH3
   Note: added for FA ester pathways (PR #190)

17. pyruvate decarboxylase (hydroxy-phenyl)
   3-(4-hydroxyphenyl)pyruvate + H+ → CO2 + (4-hydroxyphenyl)acetaldehyde  (cytoplasm)
   Genes: PDC6 or PDC1 or PDC5
   Note: added for FA ester pathways (PR #190)

18. aldehyde dehydrogenase (tyrosol, NAD)
   H+ + NADH + (4-hydroxyphenyl)acetaldehyde → NAD + tyrosol  (cytoplasm)
   Genes: ADH5 or SFA1 or ADH1
   Note: added for FA ester pathways (PR #190)

19. alcohol acetyltransferase (tyrosol)
   acetyl-CoA + tyrosol → CoA + tyrosyl acetate  (cytoplasm)
   Genes: ATF2 or ATF1 or EAT1
   Note: added for FA ester pathways (PR #190)

20. aldehyde dehydrogenase (tyrosol, NADP)
   H+ + NADPH + (4-hydroxyphenyl)acetaldehyde → NADP(+) + tyrosol  (cytoplasm)
   Genes: ADH7 or YPR1 or ADH6
   Note: added for FA ester pathways (PR #190)

21. aldehyde dehydrogenase (tyrosol, NAD)
   H+ + NADH + (4-hydroxyphenyl)acetaldehyde → NAD + tyrosol  (cytoplasm)
   Genes: ADH4 or ADH3
   Note: added for FA ester pathways (PR #190)

22. short-chain-fatty-acid-CoA ligase (propionate)
   ATP + CoA + propionate ⇌ AMP + diphosphate + propionyl-CoA  (cytoplasm)
   Genes: FAA1 or FAA2 or FAA3 or FAA4
   Note: added for FA ester pathways (PR #190)

23. alcohol acyltransferase (propionyl-CoA)
   ethanol + propionyl-CoA ⇌ CoA + ethyl propionate  (cytoplasm)
   Genes: EHT1 or EEB1
   Note: added for FA ester pathways (PR #190)

24. isobutyraldehyde dehydrogenase, c
   H2O + isobutyraldehyde + NAD ⇌ 2 H+ + NADH + isobutyrate  (cytoplasm)
   Genes: ALD4 or ALD6
   Note: Volatile esters and polyphosphate curation (PR #337)

25. 2-methylbutanal dehydrogenase, c
   2-methylbutanal + H2O + NAD ⇌ 2 H+ + NADH + 2-methylbutyrate  (cytoplasm)
   Genes: ALD4 or ALD6
   Note: Volatile esters and polyphosphate curation (PR #337)

Genes: EHT1, EEB1, ATF2, ATF1, EAT1, PDC6, PDC1, PDC5, ADH5, SFA1, ADH1, ADH4, ADH3, ADH7, YPR1, ADH6, ARO9, ALD2, ALD3, ALD4, FAA1, FAA2, FAA3, FAA4, ALD6